# Nitrogen metabolism - Variovorax sp. PAMC28562
KEGG pathway vax00910
Organism: Variovorax sp. PAMC28562 (Prokaryotes > Bacteria > Betaproteobacteria > Variovorax)
Derived from the reference map by orthology, which does not show that the pathway is active here.
Class: Metabolism > Energy metabolism

The biological process of the nitrogen cycle is a complex interplay among different microorganisms catalyzing different reactions, where nitrogen is found in various oxidation states ranging from +5 in nitrate to -3 in ammonia. The core nitrogen cycle involves four reduction pathways and two oxidation pathways. Nitrogen fixation is the process of reducing atmospheric molecular nitrogen to ammonia, a biologically useful reduced form incorporated into amino acids and other vital compounds. The ability of fixing atmospheric nitrogen by the nitrogenase enzyme complex is present in restricted prokaryotes (diazotrophs). The other reduction pathways are assimilatory nitrate reduction and dissimilatory nitrate reduction both for conversion to ammonia, and denitrification. Denitrification is a respiration in which nitrate or nitrite is reduced as a terminal electron acceptor under low oxygen or anoxic conditions, producing gaseous nitrogen compounds (N2, NO and N2O) to the atmosphere. The two oxidation pathways are nitrification and anaerobic ammonium oxidation (anammox). Nitrification is the oxidation of ammonia (NH3) with oxygen into nitrite followed by the oxidation of nitrite into nitrate. The first step is performed by ammonia-oxidizing microorganisms (e.g., Nitrosomonas and Nitrosococcus) and the second step by nitrite-oxidizing microorganisms (e.g., Nitrobacter). Anammox is a biochemical process of oxidizing ammonium (NH4+) into dinitrogen gas (N2) using nitrite as an electron acceptor. It occurs in the anammoxosome, a membrane bound compartment inside the cytoplasm, of anammox bacteria (e.g., Planctomycetes).

## Assimilatory nitrate reduction, nitrate => ammonia (module M00531, complete in this genome)
1) Nitrate <=> Nitrite. Nitrite + Acceptor + H2O <=> Nitrate + Reduced acceptor (R00798, EC 1.7.99.-). Catalysed by assimilatory nitrate reductase catalytic subunit: H7F36_13620.
2) Nitrite => Ammonia. Ammonia + 3 NAD+ + 2 H2O <=> Nitrite + 3 NADH + 3 H+ (R00787, EC 1.7.1.15, 1.7.1.4). Catalysed by nitrite reductase (NADH) large subunit: nirB (H7F36_15185); nitrite reductase (NADH) small subunit: nirD (H7F36_15190); nitrite reductase [NAD(P)H] small subunit: nirD (H7F36_13625); nitrite reductase [NAD(P)H] large subunit: H7F36_13630. Alternatively: Ammonia + 3 NADP+ + 2 H2O <=> Nitrite + 3 NADPH + 3 H+ (R00789, EC 1.7.1.4). Catalysed by nitrite reductase [NAD(P)H] small subunit: nirD; nitrite reductase [NAD(P)H] large subunit: H7F36_13630.

## Further reactions
L-Glutamate <=> Ammonia. L-Glutamate + NAD+ + H2O <=> 2-Oxoglutarate + Ammonia + NADH + H+ (R00243, EC 1.4.1.3). Catalysed by glutamate dehydrogenase (NAD(P)+): H7F36_07350.
L-Glutamate <=> Ammonia. L-Glutamate + NADP+ + H2O <=> 2-Oxoglutarate + Ammonia + NADPH + H+ (R00248, EC 1.4.1.13, 1.4.1.3). Catalysed by glutamate dehydrogenase (NAD(P)+): H7F36_07350; glutamate synthase (NADPH) large chain: H7F36_10030; glutamate synthase (NADPH) small chain: H7F36_10035.
L-Glutamine => L-Glutamate. 2 L-Glutamate + NADP+ <=> L-Glutamine + 2-Oxoglutarate + NADPH + H+ (R00114, EC 1.4.1.13). Catalysed by glutamate synthase (NADPH) large chain: H7F36_10030; glutamate synthase (NADPH) small chain: H7F36_10035.
CO2 => HCO3-. HCO3- + H+ <=> CO2 + H2O (R10092, EC 4.2.1.1). Catalysed by carbonic anhydrase: can (H7F36_02330).
HCO3- + Cyanate => Carbamate. Cyanate + H+ + HCO3- <=> CO2 + Carbamate (R03546, EC 4.2.1.104). Catalysed by cyanate lyase: cynS (H7F36_00205).
2-Nitropropane => Nitrite. Ethylnitronate + Oxygen + Reduced FMN <=> Acetaldehyde + Nitrite + FMN + H2O (R00025, EC 1.13.12.16). Catalysed by nitronate monooxygenase: H7F36_14525, H7F36_14665, H7F36_19360.
Formamide => Ammonia + Formate. Formamide + H2O <=> Formate + Ammonia (R00524, EC 3.5.1.49). Catalysed by formamidase: H7F36_06610, H7F36_20005.
Nitrile => Ammonia. Nitrile + 2 H2O <=> Carboxylate + Ammonia (R00540, EC 3.5.5.1). Catalysed by nitrilase: H7F36_01730, H7F36_21340.

## Other genes on the map
H7F36_13645: ABC transporter substrate-binding protein [K15576]
ntrB (H7F36_13640): (GenBank) nitrate ABC transporter permease [K15577]
H7F36_13635: ABC transporter ATP-binding protein [K15578; EC 7.3.2.4]

## Modules complete in this genome
Assimilatory nitrate reduction, nitrate => ammonia (M00531)
